One subsystem of Path2Models BMID000000140671, a genome-scale metabolic model of Clostridium botulinum (strain Okra / Type B1): 27 reactions and 42 genes.
The model assigns no subsystems; reactions are grouped by the KEGG pathway of their KEGG reaction, so a group may be only a fragment of its pathway. Arrows are two-way because the pipeline did not curate directions.

1. D-fructose-1,6-bisphosphate D-glyceraldehyde-3-phosphate-lyase (glycerone-phosphate-forming), EC 4.1.2.13
   D-fructofuranose 1,6-bisphosphate(4-) <=> D-glyceraldehyde 3-phosphate + glycerone phosphate  (intracellular)
   Genes: CLD_0586 or MetaCyc_GCNI_1317_MONOMER or MetaCyc_GCNI_233_MONOMER
   KEGG R01068, R01070

2. D-glyceraldehyde 3-phosphate:NADP+ oxidoreductase, EC 1.2.1.9
   H2O + NADP(+) + D-glyceraldehyde 3-phosphate <=> 2 H(+) + 3-phospho-D-glycerate + NADPH  (intracellular)
   Genes: CLD_2273 or CLD_3314 or CLD_2688 or MetaCyc_GCNI_1302_MONOMER or MetaCyc_GCNI_2336_MONOMER
   KEGG R01058

3. 2-dehydro-3-deoxy-D-gluconate-6-phosphate D-glyceraldehyde-3-phosphate-lyase, EC 4.1.2.-, 4.1.2.14
   pyruvate + D-glyceraldehyde 3-phosphate <=> 2-dehydro-3-deoxy-6-phosphonato-D-gluconate(3-)  (intracellular)
   Genes: CLD_0458 or MetaCyc_GCNI_360_MONOMER
   KEGG R05605

4. ATP:2-dehydro-3-deoxy-D-gluconate 6-phosphotransferase, EC 2.7.1.45
   H(+) + 2-dehydro-3-deoxy-6-phosphonato-D-gluconate(3-) + ADP <=> ATP + 2-dehydro-3-deoxy-D-gluconate  (intracellular)
   Genes: CLD_0457 or MetaCyc_GCNI_361_MONOMER
   KEGG R01541

5. 6-Phospho-D-gluconate hydro-lyase(2-dehydro-3-deoxy-6-phospho-D-gluconate-forming), EC 4.2.1.12
   H2O + 2-dehydro-3-deoxy-6-phosphonato-D-gluconate(3-) <=> 6-phosphonatooxy-D-gluconate  (intracellular)
   Genes: MetaCyc_GCNI_359_MONOMER
   KEGG R02036

6. 6-Phospho-D-glucono-1,5-lactone lactonohydrolase, EC 3.1.1.31
   H2O + 6-O-phosphono-D-glucono-1,5-lactone <=> H(+) + 6-phosphonatooxy-D-gluconate  (intracellular)
   Genes: MetaCyc_GCNI_2865_MONOMER
   KEGG R02035

7. 6-phospho-D-gluconate:NADP+ 2-oxidoreductase (decarboxylating), EC 1.1.1.-, 1.1.1.44
   CO(2) + D-ribulose 5-phosphate(2-) + NADPH <=> 6-phosphonatooxy-D-gluconate + NADP(+)  (intracellular)
   KEGG R01528

8. D-glucose-6-phosphate:NADP+ 1-oxidoreductase, EC 1.1.1.49
   H(+) + 6-O-phosphono-D-glucono-1,5-lactone + NADPH <=> NADP(+) + beta-D-glucose 6-phosphate(2-)  (intracellular)
   KEGG R00835, R02736

9. alpha-D-Glucose 6-phosphate ketol-isomerase, EC 5.1.3.15, 5.3.1.9
   alpha-D-glucose 6-phosphate(2-) <=> beta-D-glucose 6-phosphate(2-)  (intracellular)
   Genes: CLD_1244
   KEGG R02739

10. 2-deoxy-D-ribose-5-phosphate acetaldehyde-lyase (D-glyceraldehyde-3-phosphate-forming), EC 4.1.2.4
   D-glyceraldehyde 3-phosphate + acetaldehyde <=> 2-deoxy-D-ribofuranose 5-phosphate(2-)  (intracellular)
   Genes: CLD_2989 or MetaCyc_GCNI_1624_MONOMER
   KEGG R01066

11. R02750, EC 2.7.1.15
   H(+) + 2-deoxy-D-ribofuranose 5-phosphate(2-) + ADP <=> ATP + Deoxyribose  (intracellular)
   Genes: CLD_2988
   KEGG R02750

12. 2-deoxy-D-ribose 1-phosphate 1,5-phosphomutase, EC 5.4.2.7
   2-deoxy-alpha-D-ribose 1-phosphate(2-) <=> 2-deoxy-D-ribofuranose 5-phosphate(2-)  (intracellular)
   Genes: MetaCyc_GCNI_3748_MONOMER
   KEGG R02749

13. Sedoheptulose-7-phosphate:D-glyceraldehyde-3-phosphate glycolaldehyde transferase, EC 2.2.1.1
   sedoheptulose 7-phosphate(2-) + D-glyceraldehyde 3-phosphate <=> D-xylulose 5-phosphate(2-) + D-ribose 5-phosphate  (intracellular)
   Genes: CLD_1113 or CLD_1114 or MetaCyc_GCNI_3492_MONOMER
   KEGG R01641

14. ATP:D-ribose-5-phosphate diphosphotransferase, EC 2.7.6.1
   H(+) + AMP + 5-phosphoribosyl diphosphate <=> ATP + D-ribose 5-phosphate  (intracellular)
   Genes: CLD_0939 or MetaCyc_GCNI_3666_MONOMER
   KEGG R01049

15. ATP:D-ribose 5-phosphotransferase, EC 2.7.1.15
   H(+) + ADP + D-ribose 5-phosphate <=> ATP + beta-D-ribose  (intracellular)
   Genes: CLD_2988
   KEGG R01051

16. D-ribose-5-phosphate aldose-ketose-isomerase, EC 5.3.1.20, 5.3.1.6
   D-ribulose 5-phosphate(2-) <=> D-ribose 5-phosphate  (intracellular)
   Genes: CLD_0642 or MetaCyc_GCNI_178_MONOMER
   KEGG R01056

17. D-Ribose 1,5-phosphomutase, EC 5.4.2.2, 5.4.2.7
   alpha-D-ribose 1-phosphate(2-) <=> D-ribose 5-phosphate  (intracellular)
   Genes: CLD_1425
   KEGG R01057

18. D-Ribulose-5-phosphate 3-epimerase, EC 5.1.3.1
   D-xylulose 5-phosphate(2-) <=> D-ribulose 5-phosphate(2-)  (intracellular)
   Genes: CLD_2135 or MetaCyc_GCNI_2472_MONOMER
   KEGG R01529

19. D-Fructose 6-phosphate:D-glyceraldehyde-3-phosphate glycolaldehyde transferase, EC 2.2.1.1
   D-xylulose 5-phosphate(2-) + D-erythrose 4-phosphate(2-) <=> D-glyceraldehyde 3-phosphate + beta-D-fructofuranose 6-phosphate(2-)  (intracellular)
   Genes: CLD_1113 or CLD_1114 or MetaCyc_GCNI_3492_MONOMER
   KEGG R01067, R01830

20. sedoheptulose-7-phosphate:D-glyceraldehyde-3-phosphate glyceronetransferase, EC 2.2.1.2
   D-erythrose 4-phosphate(2-) + beta-D-fructofuranose 6-phosphate(2-) <=> sedoheptulose 7-phosphate(2-) + D-glyceraldehyde 3-phosphate  (intracellular)
   Genes: CLD_2482 or CLD_3275 or MetaCyc_GCNI_3511_MONOMER or MetaCyc_GCNI_1340_MONOMER or MetaCyc_GCNI_2130_MONOMER
   KEGG R01827, R08575

21. D-Xylulose 5-phosphate D-glyceraldehyde-3-phosphate-lyase (adding phosphate; acetyl-phosphate-forming), EC 4.1.2.22, 4.1.2.9
   H2O + acetyl phosphate(2-) + D-glyceraldehyde 3-phosphate <=> D-xylulose 5-phosphate(2-) + phosphate  (intracellular)
   KEGG R01621

22. ATP:D-fructose-6-phosphate 1-phosphotransferase, EC 2.7.1.11
   H(+) + D-fructofuranose 1,6-bisphosphate(4-) + ADP <=> ATP + beta-D-fructofuranose 6-phosphate(2-)  (intracellular)
   Genes: CLD_1135 or CLD_2632 or CLD_0233 or CLD_1949 or MetaCyc_GCNI_3470_MONOMER
   KEGG R00756, R04779

23. D-Fructose-1,6-bisphosphate 1-phosphohydrolase, EC 3.1.3.11
   H2O + D-fructofuranose 1,6-bisphosphate(4-) <=> beta-D-fructofuranose 6-phosphate(2-) + phosphate  (intracellular)
   Genes: CLD_0233 or CLD_1949 or CLD_1135 or CLD_2632 or MetaCyc_GCNI_584_MONOMER or MetaCyc_GCNI_2657_MONOMER
   KEGG R00762, R04780

24. alpha-D-Glucose 6-phosphate ketol-isomerase, EC 5.3.1.9
   beta-D-fructofuranose 6-phosphate(2-) <=> alpha-D-glucose 6-phosphate(2-)  (intracellular)
   Genes: CLD_1244 or MetaCyc_GCNI_3361_MONOMER
   KEGG R02740

25. ADP:D-fructose-6-phosphate 1-phosphotransferase, EC 2.7.1.146
   H(+) + AMP + D-fructofuranose 1,6-bisphosphate(4-) <=> ADP + beta-D-fructofuranose 6-phosphate(2-)  (intracellular)
   Genes: CLD_0233 or CLD_1135 or CLD_1949 or CLD_2632
   KEGG R05805, R09084

26. glyceraldehyde ferredoxin oxidoreductase, EC 1.2.7.5
   H(+) + reduced ferredoxin + D-glycerate <=> oxidized ferredoxin + H2O + D-glyceraldehyde  (intracellular)
   Genes: CLD_2688
   KEGG R08571

27. D-Glucono-1,5-lactone lactonohydrolase, EC 3.1.1.17
   H2O + D-glucono-1,5-lactone <=> H(+) + D-gluconate  (intracellular)
   KEGG R01519

Genes: CLD_0586, MetaCyc_GCNI_1317_MONOMER, MetaCyc_GCNI_233_MONOMER, CLD_1135, CLD_2632, CLD_0233, CLD_1949, MetaCyc_GCNI_3470_MONOMER, MetaCyc_GCNI_584_MONOMER, MetaCyc_GCNI_2657_MONOMER, CLD_1244, MetaCyc_GCNI_3361_MONOMER, CLD_2273, CLD_3314, CLD_2688, MetaCyc_GCNI_1302_MONOMER, MetaCyc_GCNI_2336_MONOMER, CLD_0458, MetaCyc_GCNI_360_MONOMER, CLD_2988, CLD_2989, MetaCyc_GCNI_1624_MONOMER, CLD_0939, MetaCyc_GCNI_3666_MONOMER, CLD_1113, CLD_1114, MetaCyc_GCNI_3492_MONOMER, CLD_0642, MetaCyc_GCNI_178_MONOMER, CLD_2135, MetaCyc_GCNI_2472_MONOMER, CLD_0457, MetaCyc_GCNI_361_MONOMER, CLD_2482, CLD_3275, MetaCyc_GCNI_3511_MONOMER, MetaCyc_GCNI_1340_MONOMER, MetaCyc_GCNI_2130_MONOMER, CLD_1425, MetaCyc_GCNI_359_MONOMER, MetaCyc_GCNI_3748_MONOMER, MetaCyc_GCNI_2865_MONOMER

Subsystem: Pentose phosphate pathway